Histidine metabolism in Streptomyces cattleya (strain ATCC 35852 / DSM 46488 / JCM 4925 / NBRC 14057 / NRRL 8057)
Subsystem of Path2Models BMID000000140354, a genome-scale metabolic model of Streptomyces cattleya (strain ATCC 35852 / DSM 46488 / JCM 4925 / NBRC 14057 / NRRL 8057). It holds 19 reactions and 34 genes.
The model assigns no subsystems; reactions are grouped by the KEGG pathway of their KEGG reaction, so a group may be only a fragment of its pathway. Arrows are two-way because the pipeline did not curate directions.

1. 4-imidazolone-5-propanoate amidohydrolase (MNXR55662_i), EC 3.5.2.7
   H(+) + H2O + 4-Imidazolone-5-propanoate <=> H(+) + N-formimidoyl-L-glutamate(1-)  (intracellular)
   Genes: SCAT_2085 or MetaCyc_GJCM_2093_MONOMER

2. N-Formimino-L-glutamate formiminohydrolase (MNXR33152_i), EC 3.5.3.8
   H2O + N-formimidoyl-L-glutamate(1-) <=> formamide + L-glutamate  (intracellular)
   Genes: MetaCyc_GJCM_1856_MONOMER

3. 5-Amino-2-oxopentanoate:2-oxoglutarate aminotransferase (MNXR31722_i), EC 2.6.1.9
   3-(imidazol-4-yl)-2-oxopropyl phosphate(2-) + L-glutamate <=> L-histidinol phosphate(1-) + 2-oxoglutarate  (intracellular)
   Genes: SCAT_0189 or SCAT_1056 or SCAT_1173 or SCAT_3188 or MetaCyc_GJCM_1167_MONOMER

4. R00270 (MNXR14553_i)
   H(+) + H2O + 4-oxoglutaramate <=> H(+) + NH4(+) + 2-oxoglutarate  (intracellular)

5. L-histidine ammonia-lyase (urocanate-forming) (MNXR2963_i), EC 4.3.1.3
   NH4(+) + trans-urocanate <=> L-histidine zwitterion  (intracellular)
   Genes: SCAT_3825 or MetaCyc_GJCM_3858_MONOMER

6. L-histidine carboxy-lyase (histamine-forming) (MNXR2964_i), EC 4.1.1.22, 4.1.1.28
   H(+) + L-histidine zwitterion <=> CO(2) + histaminium  (intracellular)
   Genes: SCAT_p0093 or MetaCyc_GJCM_5963_MONOMER

7. 1H-Imidazole-4-ethanamine:oxygen oxidoreductase (deaminating) (copper-containing) (MNXR2965_i), EC 1.4.3.22, 1.4.3.6
   H2O + dioxygen + histaminium <=> NH4(+) + imidazole-4-acetaldehyde + hydrogen peroxide  (intracellular)
   Genes: MetaCyc_GJCM_5089_MONOMER

8. N-Methylhistamine:oxygen oxidoreductase (deaminating) (copper-containing) (MNXR3522_i), EC 1.4.3.4
   H2O + N(tele)-methylhistaminium + dioxygen <=> NH4(+) + hydrogen peroxide + 1-methylimidazole-4-acetaldehyde  (intracellular)
   Genes: SCAT_p0886 or SCAT_p1120

9. L-histidinal:NAD+ oxidoreductase (MNXR59227_i), EC 1.1.1.23
   H2O + L-histidinal + NAD(+) <=> 2 H(+) + NADH(2-) + L-histidine zwitterion  (intracellular)
   Genes: SCAT_1174 or MetaCyc_GJCM_1168_MONOMER

10. L-Histidinol:NAD+ oxidoreductase (MNXR58251_i), EC 1.1.1.23
   H(+) + NADH(2-) + L-histidinal <=> L-histidinol(1+) + NAD(+)  (intracellular)
   Genes: SCAT_1174 or MetaCyc_GJCM_1168_MONOMER

11. L-Histidinol-phosphate phosphohydrolase (MNXR2969_i), EC 3.1.3.15
   L-histidinol(1+) + phosphate <=> L-histidinol phosphate(1-) + H2O  (intracellular)
   Genes: SCAT_4072 or MetaCyc_GJCM_1166_MONOMER

12. R04558 (MNXR31741_i), EC 2.4.2.-, 4.1.3.-
   H(+) + D-erythro-1-(imidazol-4-yl)glycerol 3-phosphate(2-) + 5-amino-1-(5-phospho-D-ribosyl)imidazole-4-carboxamide(2-) + L-glutamate <=> 5-[(5-phospho-1-deoxy-D-ribulos-1-ylimino)methylamino]-1-(5-phospho-D-ribosyl)imidazole-4-carboxamide + L-glutamine zwitterion  (intracellular)
   Genes: SCAT_1167 or SCAT_1170 or MetaCyc_GJCM_1161_MONOMER or MetaCyc_GJCM_1164_MONOMER

13. N-(5'-Phospho-D-ribosylformimino)-5-amino-1- (5''-phospho-D-ribosyl)-4-imidazolecarboxamide ketol-isomerase (MNXR4439_i), EC 5.3.1.16
   1-(5-phospho-D-ribosyl)-5-[(5-phospho-D-ribosylamino)methylideneamino]imidazole-4-carboxamide(4-) <=> 5-[(5-phospho-1-deoxy-D-ribulos-1-ylimino)methylamino]-1-(5-phospho-D-ribosyl)imidazole-4-carboxamide  (intracellular)
   Genes: SCAT_1169 or MetaCyc_GJCM_1163_MONOMER

14. 4,5-Dihydro-4-oxo-5-imidazolepropanoate hydro-lyase (MNXR56038_i), EC 4.2.1.49
   H(+) + 4-Imidazolone-5-propanoate <=> H(+) + H2O + trans-urocanate  (intracellular)
   Genes: SCAT_2088 or MetaCyc_GJCM_2096_MONOMER

15. 1-(5-phospho-D-ribosyl)-ATP:diphosphate phospho-alpha-D-ribosyl-transferase (MNXR55088_i), EC 2.4.2.17
   ATP + 5-phosphoribosyl diphosphate <=> diphosphate(3-) + 1-(5-phospho-D-ribosyl)-ATP  (intracellular)
   Genes: SCAT_5376 or MetaCyc_GJCM_5425_MONOMER

16. Phosphoribosyl-ATP pyrophosphohydrolase (MNXR4426_i), EC 3.6.1.31
   H(+) + diphosphate(3-) + 1-(5-phosphoribosyl)-5'-AMP <=> 1-(5-phospho-D-ribosyl)-ATP + H2O  (intracellular)
   Genes: SCAT_5375 or MetaCyc_GJCM_5424_MONOMER

17. D-erythro-1-(Imidazol-4-yl)glycerol 3-phosphate hydro-lyase (MNXR3090_i), EC 4.2.1.19
   3-(imidazol-4-yl)-2-oxopropyl phosphate(2-) + H2O <=> D-erythro-1-(imidazol-4-yl)glycerol 3-phosphate(2-)  (intracellular)
   Genes: SCAT_1172 or MetaCyc_GJCM_1166_MONOMER

18. 1-(5-phospho-D-ribosyl)-AMP 1,6-hydrolase (MNXR4424_i), EC 3.5.4.19
   1-(5-phospho-D-ribosyl)-5-[(5-phospho-D-ribosylamino)methylideneamino]imidazole-4-carboxamide(4-) <=> 1-(5-phosphoribosyl)-5'-AMP + H2O  (intracellular)
   Genes: SCAT_1165 or MetaCyc_GJCM_1159_MONOMER

19. R04282 (MNXR59621_i)
   H(+) + H2O + 4-Imidazolone-5-propanoate <=> H(+) + formyl-isoglutamine  (intracellular)